Cardiolipin Biosynthesis CL(16:0/18:2(9Z,12Z)/16:1(9Z)/18:2(9Z,12Z)) (SMP0077465, PW078481)

Organism: Bos taurus
Category: Metabolic

Description:
Cardiolipin (CL) is an important component of the inner mitochondrial membrane where it constitutes about 20% of the total lipid composition. It is essential for the optimal function of numerous enzymes that are involved in mitochondrial energy metabolism. (Wikipedia) Cardiolipin biosynthesis occurs mainly in the mitochondria, but there also exists an alternative synthesis route for CDP-diacylglycerol that takes place in the endoplasmic reticulum. This second route may supplement this pathway. All membrane-localized enzymes are coloured dark green in the image. First, dihydroxyacetone phosphate (or glycerone phosphate) from glycolysis is used by the cytosolic enzyme glycerol-3-phosphate dehydrogenase [NAD(+)] to synthesize sn-glycerol 3-phosphate. Second, the mitochondrial outer membrane enzyme glycerol-3-phosphate acyltransferase esterifies an acyl-group to the sn-1 position of sn-glycerol 3-phosphate to form 1-acyl-sn-glycerol 3-phosphate (lysophosphatidic acid or LPA). Third, the enzyme 1-acyl-sn-glycerol-3-phosphate acyltransferase converts LPA into phosphatidic acid (PA or 1,2-diacyl-sn-glycerol 3-phosphate) by esterifying an acyl-group to the sn-2 position of the glycerol backbone. PA is then transferred to the inner mitochondrial membrane to continue cardiolipin synthesis. Fourth, magnesium-dependent phosphatidate cytidylyltransferase catalyzes the conversion of PA into CDP-diacylglycerol. Fifth, CDP-diacylglycerol--glycerol-3-phosphate 3-phosphatidyltransferase synthesizes phosphatidylglycerophosphate (PGP). Sixth, phosphatidylglycerophosphatase and protein-tyrosine phosphatase dephosphorylates PGP to form phosphatidylglycerol (PG). Last, cardiolipin synthase catalyzes the synthesis of cardiolipin by transferring a phosphatidyl group from a second CDP-diacylglycerol to PG. It requires a divalent metal cation cofactor.

Reactions and transport:
1. NADH + Dihydroxyacetone phosphate + Hydrogen Ion => NAD + Glycerol 3-phosphate; enzyme: Glycerol-3-phosphate dehydrogenase [NAD(+)], cytoplasmic (GPD1)
2. Palmityl-CoA + Glycerol 3-phosphate => Coenzyme A + LPA(16:0/0:0); enzyme: Dihydroxyacetone phosphate acyltransferase (GNPAT)
3. Linoleoyl-CoA + LPA(16:0/0:0) => Coenzyme A + PA(16:0/18:2(9Z,12Z)); enzyme: 1-acyl-sn-glycerol-3-phosphate acyltransferase delta (AGPAT4)
4. Transport: PA(16:0/18:2(9Z,12Z)) [Mitochondrial Outer Membrane] => PA(16:0/18:2(9Z,12Z)) [Mitochondrial Inner Membrane]
5. Cytidine triphosphate + PA(16:0/18:2(9Z,12Z)) => CDP-DG(16:0/18:2(9Z,12Z)) + Pyrophosphate; enzyme: Phosphatidate cytidylyltransferase 2 (CDS2); EC 2.7.7.41
6. CDP-DG(16:0/18:2(9Z,12Z)) + Glycerol 3-phosphate => Cytidine monophosphate + PGP(16:0/18:2(9Z,12Z)); enzyme: CDP-diacylglycerol--glycerol-3-phosphate 3-phosphatidyltransferase, mitochondrial (PGS1); EC 2.7.8.5
7. Water + PGP(16:0/18:2(9Z,12Z)) => PG(16:0/18:2(9Z,12Z)) + Phosphate; enzyme: Protein tyrosine phosphatase, mitochondrial 1 (PTPMT1)
8. PG(16:0/18:2(9Z,12Z)) + CDP-DG(16:1(9Z)/18:2(9Z,12Z)) => Cytidine monophosphate + CL(16:0/18:2(9Z,12Z)/16:1(9Z)/18:2(9Z,12Z)); enzyme: CRLS1 protein (CRLS1)

Linked pathways:
Glycolysis via Dihydroxyacetone phosphate

Proteins:
Glycerol-3-phosphate dehydrogenase [NAD(+)], cytoplasmic (GPD1, Q5EA88); Phosphatidate cytidylyltransferase 2 (CDS2, A0JNC1); Dihydroxyacetone phosphate acyltransferase (GNPAT, A4IF87); CDP-diacylglycerol--glycerol-3-phosphate 3-phosphatidyltransferase, mitochondrial (PGS1, Q2KJ28); CRLS1 protein (CRLS1, A5PJS7); Protein tyrosine phosphatase, mitochondrial 1 (PTPMT1, Q2NKZ7); 1-acyl-sn-glycerol-3-phosphate acyltransferase delta (AGPAT4, Q5E9R2)

Metabolites:
CDP-DG(16:0/18:2(9Z,12Z)); CDP-DG(16:1(9Z)/18:2(9Z,12Z)); CL(16:0/18:2(9Z,12Z)/16:1(9Z)/18:2(9Z,12Z)); Coenzyme A; Cytidine monophosphate; Cytidine triphosphate; Dihydroxyacetone phosphate; Glycerol 3-phosphate; Hydrogen Ion; LPA(16:0/0:0); Linoleoyl-CoA; NAD; NADH; PA(16:0/18:2(9Z,12Z)); PG(16:0/18:2(9Z,12Z)); PGP(16:0/18:2(9Z,12Z)); Palmityl-CoA; Phosphate; Pyrophosphate; Water